Pathway: Microbial metabolism in diverse environments - Xenorhabdus stockiae (part 2 of 2)
KEGG pathway xsk01120
Organism: Xenorhabdus stockiae (Prokaryotes > Bacteria > Enterobacteria > Xenorhabdus)
Derived from the reference map by orthology, which does not show that the pathway is active here.
Only part of this genome's gene assignments is listed here.

## Further reactions
* 2-Hydroxy-5-carboxymethylmuconate semialdehyde <=> 5-Carboxymethyl-2-hydroxymuconate. 2-Hydroxy-5-carboxymethylmuconate semialdehyde + NAD+ + H2O <=> 5-Carboxymethyl-2-hydroxymuconate + NADH + H+ (R04418, EC 1.2.1.60). Catalysed by 5-carboxymethyl-2-hydroxymuconic-semialdehyde dehydrogenase: hpaE (AB0856_000941).
* D-Fructose 6-phosphate <=> D-Fructose 1,6-bisphosphate. ATP + D-Fructose 6-phosphate <=> ADP + D-Fructose 1,6-bisphosphate (R00756, EC 2.7.1.11). Catalysed by 6-phosphofructokinase 1: pfkA (AB0856_003879).
* Oxaloacetate <=> Phosphoenolpyruvate. ATP + Oxaloacetate <=> ADP + Phosphoenolpyruvate + CO2 (R00341, EC 4.1.1.49). Catalysed by phosphoenolpyruvate carboxykinase (ATP): pckA (AB0856_000088).
* 2-Oxo-2,3-dihydrofuran-5-acetate <=> 3-Oxoadipate. 2-Oxo-2,3-dihydrofuran-5-acetate + H2O <=> 3-Oxoadipate (R02991, EC 3.1.1.24). Catalysed by 3-oxoadipate enol-lactonase: AB0856_001805.
* (Z)-But-2-ene-1,2,3-tricarboxylate <=> (2S,3R)-3-Hydroxybutane-1,2,3-tricarboxylate. (2S,3R)-3-Hydroxybutane-1,2,3-tricarboxylate <=> (Z)-But-2-ene-1,2,3-tricarboxylate + H2O (R04425, EC 4.2.1.99). Catalysed by aconitate hydratase 2 / 2-methylisocitrate dehydratase: acnB.
* Glycolate <=> Glyoxylate. Glycolate + NADP+ <=> Glyoxylate + NADPH + H+ (R00465, EC 1.1.1.79). Catalysed by glyoxylate/hydroxypyruvate reductase: ghrA.
* Pyruvate <=> Phosphoenolpyruvate. ATP + Pyruvate <=> ADP + Phosphoenolpyruvate (R00200, EC 2.7.1.40). Catalysed by pyruvate kinase: pyk (AB0856_001876), pykF (AB0856_002289).
* Pyruvate <=> Acetyl-CoA. Pyruvate + CoA + NAD+ <=> Acetyl-CoA + CO2 + NADH + H+ (R00209, EC 1.2.1.104). Catalysed by pyruvate dehydrogenase E1 component: aceE (AB0856_000995); dihydrolipoyl dehydrogenase: lpdA (AB0856_000997); pyruvate dehydrogenase E2 component (dihydrolipoyllysine-residue acetyltransferase): aceF (AB0856_000996).
* Pyruvate <=> Acetyl-CoA. Acetyl-CoA + Formate <=> CoA + Pyruvate (R00212, EC 2.3.1.54). Catalysed by formate C-acetyltransferase: pflB (AB0856_002709).
* Succinate semialdehyde <=> Succinate. Succinate semialdehyde + NAD+ + H2O <=> Succinate + NADH + H+ (R00713, EC 1.2.1.16). Catalysed by succinate-semialdehyde dehydrogenase / glutarate-semialdehyde dehydrogenase: AB0856_000938.
* Succinate semialdehyde <=> Succinate. Succinate semialdehyde + NADP+ + H2O <=> Succinate + NADPH + H+ (R00714, EC 1.2.1.16, 1.2.1.79). Catalysed by succinate-semialdehyde dehydrogenase / glutarate-semialdehyde dehydrogenase: AB0856_000938.
* L-Glutamate <=> L-Glutamine. 2 L-Glutamate + NADP+ <=> L-Glutamine + 2-Oxoglutarate + NADPH + H+ (R00114, EC 1.4.1.13). Catalysed by glutamate synthase (NADPH) large chain: gltB; glutamate synthase (NADPH) small chain: AB0856_000502.
* 2-Oxoglutarate <=> Succinyl-CoA. 2-Oxoglutarate + CoA + NAD+ <=> Succinyl-CoA + CO2 + NADH + H+ (R08549, EC 1.2.1.105). Catalysed by 2-oxoglutarate dehydrogenase E1 component: sucA (AB0856_002863); dihydrolipoyl dehydrogenase: lpdA; 2-oxoglutarate dehydrogenase E2 component (dihydrolipoamide succinyltransferase): odhB (AB0856_002862).
* L-Glutamate <=> L-Glutamyl-tRNA(Glu). tRNA(Glu) + L-Glutamate + ATP <=> L-Glutamyl-tRNA(Glu) + Diphosphate + AMP (R05578, EC 6.1.1.17). Catalysed by glutamyl-tRNA synthetase: gltX (AB0856_001258).
* L-Glutamyl-tRNA(Glu) <=> (S)-4-Amino-5-oxopentanoate. L-Glutamyl-tRNA(Glu) + NADPH + H+ <=> (S)-4-Amino-5-oxopentanoate + tRNA(Glu) + NADP+ (R04109, EC 1.2.1.70). Catalysed by glutamyl-tRNA reductase: hemA (AB0856_001833).
* 5-Aminolevulinate <=> Porphobilinogen. 2 5-Aminolevulinate <=> Porphobilinogen + 2 H2O (R00036, EC 4.2.1.24). Catalysed by porphobilinogen synthase: hemB (AB0856_003369).
* Porphobilinogen <=> Hydroxymethylbilane. 4 Porphobilinogen + H2O <=> Hydroxymethylbilane + 4 Ammonia (R00084, EC 2.5.1.61). Catalysed by hydroxymethylbilane synthase: hemC (AB0856_003742).
* Hydroxymethylbilane <=> Uroporphyrinogen III. Hydroxymethylbilane <=> Uroporphyrinogen III + H2O (R03165, EC 4.2.1.75). Catalysed by uroporphyrinogen-III synthase: hemD (AB0856_003743).
* Uroporphyrinogen III <=> Precorrin 2. 2 S-Adenosyl-L-methionine + Uroporphyrinogen III <=> 2 S-Adenosyl-L-homocysteine + Precorrin 2 (R03194, EC 2.1.1.107). Catalysed by uroporphyrin-III C-methyltransferase / precorrin-2 dehydrogenase / sirohydrochlorin ferrochelatase: cysG (AB0856_003419); uroporphyrin-III C-methyltransferase: cobA (AB0856_002104); uroporphyrin-III C-methyltransferase: hemX (AB0856_003744).
* Precorrin 2 <=> Sirohydrochlorin. Precorrin 2 + NAD+ <=> Sirohydrochlorin + NADH + H+ (R03947, EC 1.3.1.76). Catalysed by uroporphyrin-III C-methyltransferase / precorrin-2 dehydrogenase / sirohydrochlorin ferrochelatase: cysG.
* Isocitrate <=> Glyoxylate. Isocitrate <=> Succinate + Glyoxylate (R00479, EC 4.1.3.1). Catalysed by isocitrate/methylisocitrate lyase: aceA (AB0856_000785).
* Glycerone phosphate <=> Methylglyoxal. Glycerone phosphate <=> Methylglyoxal + Orthophosphate (R01016, EC 4.2.3.3). Catalysed by methylglyoxal synthase: mgsA (AB0856_001460).
* D-Ribose 5-phosphate <=> 5-Phospho-alpha-D-ribose 1-diphosphate. ATP + D-Ribose 5-phosphate <=> AMP + 5-Phospho-alpha-D-ribose 1-diphosphate (R01049, EC 2.7.6.1). Catalysed by ribose-phosphate pyrophosphokinase: prs (AB0856_001830).
* L-Serine <=> O-Acetyl-L-serine. L-Serine + Acetyl-CoA <=> O-Acetyl-L-serine + CoA (R00586, EC 2.3.1.30). Catalysed by serine O-acetyltransferase: cysE (AB0856_003903).
* 2-Phospho-D-glycerate <=> 3-Phospho-D-glycerate (R01518, EC 5.4.2.11). Catalysed by 2,3-bisphosphoglycerate-dependent phosphoglycerate mutase: gpmA (AB0856_002842); 2,3-bisphosphoglycerate-dependent phosphoglycerate mutase: gpmB (AB0856_000667).
* alpha-D-Glucose 6-phosphate <=> beta-D-Fructose 6-phosphate (R02740, EC 5.3.1.9). Catalysed by glucose-6-phosphate isomerase: pgi.
* 4-Hydroxybenzoate <=> 4-Hydroxybenzoyl-CoA. 4-Hydroxybenzoyl-CoA + H2O <=> 4-Hydroxybenzoate + CoA (R01301, EC 3.1.2.23). Catalysed by 4-hydroxybenzoyl-CoA thioesterase: AB0856_001789.
* S-Formylglutathione <=> Formate. S-Formylglutathione + H2O <=> Formate + Glutathione (R00527, EC 3.1.2.12). Catalysed by S-formylglutathione hydrolase: fghA (AB0856_000962).
* D-Gluconic acid <=> 6-Phospho-D-gluconate. ATP + D-Gluconic acid <=> ADP + 6-Phospho-D-gluconate (R01737, EC 2.7.1.12). Catalysed by gluconokinase: gntK (AB0856_003495).
* 2-Oxohept-3-enedioate <=> 2,4-Dihydroxyhept-2-enedioate. 2-Oxohept-3-enedioate + H2O <=> 2,4-Dihydroxyhept-2-enedioate (R04132, EC 4.2.1.-). Catalysed by 2-oxo-hept-3-ene-1,7-dioate hydratase: hpaH (AB0856_000937).
* 3-Hydroxypimeloyl-CoA <=> 3-Oxopimeloyl-CoA. 3-Hydroxypimeloyl-CoA + NAD+ <=> 3-Oxopimeloyl-CoA + NADH + H+ (R05305, EC 1.1.1.35). Catalysed by 3-hydroxyacyl-CoA dehydrogenase / enoyl-CoA hydratase / 3-hydroxybutyryl-CoA epimerase: fadJ; 3-hydroxyacyl-CoA dehydrogenase / enoyl-CoA hydratase / 3-hydroxybutyryl-CoA epimerase / enoyl-CoA isomerase: fadB.
* 3-Oxopimeloyl-CoA <=> Glutaryl-CoA. 3-Oxopimeloyl-CoA + CoA <=> Glutaryl-CoA + Acetyl-CoA (R05586, EC 2.3.1.16). Catalysed by acetyl-CoA acyltransferase: fadA, fadI.
* Ammonia <=> L-Glutamine. ATP + L-Glutamate + Ammonia <=> ADP + Orthophosphate + L-Glutamine (R00253, EC 6.3.1.2). Catalysed by glutamine synthetase: glnA (AB0856_000197).
* 3'-Phosphoadenylyl sulfate <=> Adenylyl sulfate. 3'-Phosphoadenylyl sulfate + H2O <=> Adenylyl sulfate + Orthophosphate (R00508, EC 3.1.3.7). Catalysed by 3'(2'), 5'-bisphosphate nucleotidase: cysQ (AB0856_003682).
* O-Succinyl-L-homoserine + Hydrogen sulfide <=> L-Homocysteine + Succinate (R01288, EC 2.5.1.48). Catalysed by cystathionine gamma-synthase: metB (AB0856_003860).
* Anthraniloyl-CoA <=> 2-Amino-5-oxocyclohex-1-enecarbonyl-CoA. Anthraniloyl-CoA + Oxygen + 2 NADH + 2 H+ <=> 2-Amino-5-oxocyclohex-1-enecarbonyl-CoA + H2O + 2 NAD+ (R03998, EC 1.14.13.40). Catalysed by anthraniloyl-CoA monooxygenase: AB0856_001790.
* Anthraniloyl-CoA <=> 2-Amino-5-oxocyclohex-1-enecarbonyl-CoA. Anthraniloyl-CoA + Oxygen + 2 NADPH + 2 H+ <=> 2-Amino-5-oxocyclohex-1-enecarbonyl-CoA + H2O + 2 NADP+ (R03999, EC 1.14.13.40). Catalysed by anthraniloyl-CoA monooxygenase: AB0856_001790.
* Thiosulfate <=> Sulfite. Thiosulfate + Cyanide ion <=> Sulfite + Thiocyanate (R01931, EC 2.8.1.1). Catalysed by thiosulfate/3-mercaptopyruvate sulfurtransferase: sseA (AB0856_002796); thiosulfate sulfurtransferase: glpE (AB0856_000159).
* D-Glucose 1-phosphate <=> UDP-glucose. UTP + D-Glucose 1-phosphate <=> Diphosphate + UDP-glucose (R00289, EC 2.7.7.9). Catalysed by UTP--glucose-1-phosphate uridylyltransferase: galU (AB0856_002211).
* O-Phospho-L-serine <=> L-Serine. O-Phospho-L-serine + H2O <=> L-Serine + Orthophosphate (R00582, EC 3.1.3.3). Catalysed by phosphoserine phosphatase: serB (AB0856_000675).
* (R)-Lactate <=> Pyruvate. (R)-Lactate + NAD+ <=> Pyruvate + NADH + H+ (R00704, EC 1.1.1.28). Catalysed by D-lactate dehydrogenase (quinone): dld (AB0856_002594).
* Ethanol <=> Acetaldehyde. Ethanol + NAD+ <=> Acetaldehyde + NADH + H+ (R00754, EC 1.1.1.1). Catalysed by acetaldehyde dehydrogenase / alcohol dehydrogenase: adhE.
* D-Fructose 1-phosphate <=> Glycerone phosphate. D-Fructose 1-phosphate <=> Glycerone phosphate + D-Glyceraldehyde (R02568, EC 4.1.2.13). Catalysed by fructose-bisphosphate aldolase, class II: fbaA; fructose-bisphosphate aldolase, class I: fbaB.
* D-Glucose 1-phosphate <=> alpha-D-Glucose. D-Glucose 1-phosphate + H2O <=> alpha-D-Glucose + Orthophosphate (R00947, EC 3.1.3.10). Catalysed by glucose-1-phosphatase: yihX (AB0856_000199).
* D-Glucose 1-phosphate <=> alpha-D-Glucose 6-phosphate (R00959, EC 5.4.2.2). Catalysed by phosphoglucomutase: pgm (AB0856_002881).
* Butanal <=> Butanoyl-CoA. Butanal + CoA + NAD+ <=> Butanoyl-CoA + NADH + H+ (R01172, EC 1.2.1.10). Catalysed by acetaldehyde dehydrogenase / alcohol dehydrogenase: adhE.
* myo-Inositol <=> 2,4,6/3,5-Pentahydroxycyclohexanone. myo-Inositol + NAD+ <=> 2,4,6/3,5-Pentahydroxycyclohexanone + NADH + H+ (R01183, EC 1.1.1.18). Catalysed by myo-inositol 2-dehydrogenase / D-chiro-inositol 1-dehydrogenase: iolG (AB0856_000949).
* 2,4,6/3,5-Pentahydroxycyclohexanone <=> 3D-3,5/4-Trihydroxycyclohexane-1,2-dione. 2,4,6/3,5-Pentahydroxycyclohexanone <=> 3D-3,5/4-Trihydroxycyclohexane-1,2-dione + H2O (R02782, EC 4.2.1.44). Catalysed by inosose dehydratase: iolE (AB0856_000953).
* 2-Deoxy-5-keto-D-gluconic acid <=> 2-Deoxy-5-keto-D-gluconic acid 6-phosphate. 2-Deoxy-5-keto-D-gluconic acid + ATP <=> 2-Deoxy-5-keto-D-gluconic acid 6-phosphate + ADP (R05661, EC 2.7.1.92). Catalysed by 5-dehydro-2-deoxygluconokinase: iolC (AB0856_000952).
* Benzoyl phosphate <=> Benzoate. Benzoyl phosphate + H2O <=> Benzoate + Orthophosphate (R01421, EC 3.6.1.7). Catalysed by acylphosphatase: yccX (AB0856_001463).
* Pyridoxamine <=> Pyridoxal. Pyridoxamine + H2O + Oxygen <=> Pyridoxal + Ammonia + Hydrogen peroxide (R01710, EC 1.4.3.5). Catalysed by pyridoxamine 5'-phosphate oxidase: pdxH (AB0856_002272).
* Pyridoxine <=> Pyridoxal. Pyridoxine + Oxygen <=> Pyridoxal + Hydrogen peroxide (R01711, EC 1.4.3.5). Catalysed by pyridoxamine 5'-phosphate oxidase: pdxH.
* L-Homoserine <=> O-Phospho-L-homoserine. ATP + L-Homoserine <=> ADP + O-Phospho-L-homoserine (R01771, EC 2.7.1.39). Catalysed by homoserine kinase: thrB (AB0856_000662).
* O-Phospho-L-homoserine <=> L-Threonine. O-Phospho-L-homoserine + H2O <=> L-Threonine + Orthophosphate (R01466, EC 4.2.3.1). Catalysed by threonine synthase: thrC (AB0856_000661).
* L-Homoserine <=> L-Aspartate 4-semialdehyde. L-Homoserine + NAD+ <=> L-Aspartate 4-semialdehyde + NADH + H+ (R01773, EC 1.1.1.3). Catalysed by bifunctional aspartokinase / homoserine dehydrogenase 1: thrA.
* L-Homoserine <=> L-Aspartate 4-semialdehyde. L-Homoserine + NADP+ <=> L-Aspartate 4-semialdehyde + NADPH + H+ (R01775, EC 1.1.1.3). Catalysed by bifunctional aspartokinase / homoserine dehydrogenase 1: thrA.
* L-Homoserine <=> O-Succinyl-L-homoserine. Succinyl-CoA + L-Homoserine <=> CoA + O-Succinyl-L-homoserine (R01777, EC 2.3.1.46). Catalysed by homoserine O-succinyltransferase/O-acetyltransferase: metA (AB0856_000783).
* 4-Hydroxyphenylacetate <=> 3,4-Dihydroxyphenylacetate. 4-Hydroxyphenylacetate + Oxygen + NADH + H+ <=> 3,4-Dihydroxyphenylacetate + NAD+ + H2O (R02698, EC 1.14.14.9). Catalysed by flavin reductase (NADH): hpaC (AB0856_000932).
* N-Succinyl-LL-2,6-diaminoheptanedioate <=> LL-2,6-Diaminoheptanedioate. N-Succinyl-LL-2,6-diaminoheptanedioate + H2O <=> Succinate + LL-2,6-Diaminoheptanedioate (R02734, EC 3.5.1.18). Catalysed by succinyl-diaminopimelate desuccinylase: dapE (AB0856_002477).
* LL-2,6-Diaminoheptanedioate <=> meso-2,6-Diaminoheptanedioate (R02735, EC 5.1.1.7). Catalysed by diaminopimelate epimerase: dapF (AB0856_003738).
* 7-Methyl-3-oxo-6-octenoyl-CoA <=> 5-Methylhex-4-enoyl-CoA + Acetyl-CoA. 7-Methyl-3-oxo-6-octenoyl-CoA + CoA <=> 5-Methylhex-4-enoyl-CoA + Acetyl-CoA (R08091, EC 2.3.1.16). Catalysed by acetyl-CoA acyltransferase: fadA, fadI.
* (2E)-5-Methylhexa-2,4-dienoyl-CoA <=> 3-Hydroxy-5-methylhex-4-enoyl-CoA. (2E)-5-Methylhexa-2,4-dienoyl-CoA + H2O <=> 3-Hydroxy-5-methylhex-4-enoyl-CoA (R08093, EC 4.2.1.17). Catalysed by 3-hydroxyacyl-CoA dehydrogenase / enoyl-CoA hydratase / 3-hydroxybutyryl-CoA epimerase: fadJ; 3-hydroxyacyl-CoA dehydrogenase / enoyl-CoA hydratase / 3-hydroxybutyryl-CoA epimerase / enoyl-CoA isomerase: fadB.
* 3-Hydroxy-5-methylhex-4-enoyl-CoA <=> 5-Methyl-3-oxo-4-hexenoyl-CoA. 3-Hydroxy-5-methylhex-4-enoyl-CoA + NAD+ <=> 5-Methyl-3-oxo-4-hexenoyl-CoA + NADH + H+ (R08094, EC 1.1.1.35). Catalysed by 3-hydroxyacyl-CoA dehydrogenase / enoyl-CoA hydratase / 3-hydroxybutyryl-CoA epimerase: fadJ; 3-hydroxyacyl-CoA dehydrogenase / enoyl-CoA hydratase / 3-hydroxybutyryl-CoA epimerase / enoyl-CoA isomerase: fadB.
* 5-Methyl-3-oxo-4-hexenoyl-CoA <=> 3-Methylcrotonyl-CoA. 5-Methyl-3-oxo-4-hexenoyl-CoA + CoA <=> 3-Methylcrotonyl-CoA + Acetyl-CoA (R08095, EC 2.3.1.16). Catalysed by acetyl-CoA acyltransferase: fadA, fadI.
* O-Phospho-L-serine <=> 3-Phosphonooxypyruvate. O-Phospho-L-serine + 2-Oxoglutarate <=> 3-Phosphonooxypyruvate + L-Glutamate (R04173, EC 2.6.1.52). Catalysed by phosphoserine aminotransferase: serC (AB0856_002705).
* 2,3,4,5-Tetrahydrodipicolinate <=> (2S,4S)-4-Hydroxy-2,3,4,5-tetrahydrodipicolinate. 2,3,4,5-Tetrahydrodipicolinate + NAD+ + H2O <=> (2S,4S)-4-Hydroxy-2,3,4,5-tetrahydrodipicolinate + NADH + H+ (R04198, EC 1.17.1.8). Catalysed by 4-hydroxy-tetrahydrodipicolinate reductase: dapB (AB0856_000636).
* 2,3,4,5-Tetrahydrodipicolinate <=> (2S,4S)-4-Hydroxy-2,3,4,5-tetrahydrodipicolinate. 2,3,4,5-Tetrahydrodipicolinate + NADP+ + H2O <=> (2S,4S)-4-Hydroxy-2,3,4,5-tetrahydrodipicolinate + NADPH + H+ (R04199, EC 1.17.1.8). Catalysed by 4-hydroxy-tetrahydrodipicolinate reductase: dapB.
* 2,3,4,5-Tetrahydrodipicolinate <=> N-Succinyl-2-L-amino-6-oxoheptanedioate. Succinyl-CoA + 2,3,4,5-Tetrahydrodipicolinate + H2O <=> CoA + N-Succinyl-2-L-amino-6-oxoheptanedioate (R04365, EC 2.3.1.117). Catalysed by 2,3,4,5-tetrahydropyridine-2,6-dicarboxylate N-succinyltransferase: dapD (AB0856_003466).
* trans-3-Chloro-2-propene-1-ol <=> trans-3-Chloroallyl aldehyde. trans-3-Chloro-2-propene-1-ol + NAD+ <=> trans-3-Chloroallyl aldehyde + NADH + H+ (R05233, EC 1.1.1.1). Catalysed by acetaldehyde dehydrogenase / alcohol dehydrogenase: adhE.
* cis-3-Chloro-2-propene-1-ol <=> cis-3-Chloroallyl aldehyde. cis-3-Chloro-2-propene-1-ol + NAD+ <=> cis-3-Chloroallyl aldehyde + NADH + H+ (R05234, EC 1.1.1.1). Catalysed by acetaldehyde dehydrogenase / alcohol dehydrogenase: adhE.
* Benzoylacetyl-CoA <=> Benzoyl-CoA. Benzoylacetyl-CoA + CoA <=> Benzoyl-CoA + Acetyl-CoA (R05506, EC 2.3.1.16). Catalysed by acetyl-CoA acyltransferase: fadA, fadI.
* Urea-1-carboxylate <=> CO2. Urea-1-carboxylate + H2O <=> 2 CO2 + 2 Ammonia (R00005, EC 3.5.1.54). Catalysed by allophanate hydrolase: atzF (AB0856_000546).
* 1-Hydroxymethylnaphthalene <=> 1-Naphthaldehyde. 1-Hydroxymethylnaphthalene + NAD+ <=> 1-Naphthaldehyde + NADH + H+ (R06917, EC 1.1.1.1). Catalysed by acetaldehyde dehydrogenase / alcohol dehydrogenase: adhE.
* (2-Naphthyl)methanol <=> 2-Naphthaldehyde. (2-Naphthyl)methanol + NAD+ <=> 2-Naphthaldehyde + NADH + H+ (R06927, EC 1.1.1.1). Catalysed by acetaldehyde dehydrogenase / alcohol dehydrogenase: adhE.
* Phenylacetonitrile <=> Phenylacetic acid. Phenylacetonitrile + 2 H2O <=> Phenylacetic acid + Ammonia (R07855, EC 3.5.5.1). Catalysed by nitrilase: AB0856_001793.
* 3-Hydroxy-5-oxohexanoate <=> 3-Hydroxy-5-oxohexanoyl-CoA. 3-Hydroxy-5-oxohexanoate + Acetyl-CoA <=> 3-Hydroxy-5-oxohexanoyl-CoA + Acetate (R07832, EC 2.8.3.8). Catalysed by acetate CoA/acetoacetate CoA-transferase alpha subunit: atoD (AB0856_001420).
* Benzonitrile <=> Benzoate. Benzonitrile + 2 H2O <=> Benzoate + Ammonia (R05591, EC 3.5.5.1). Catalysed by nitrilase: AB0856_001793.
* 1D-chiro-Inositol <=> 1-Keto-D-chiro-inositol. 1D-chiro-Inositol + NAD+ <=> 1-Keto-D-chiro-inositol + NADH + H+ (R09951, EC 1.1.1.369). Catalysed by myo-inositol 2-dehydrogenase / D-chiro-inositol 1-dehydrogenase: iolG.
* Methanesulfonic acid <=> Sulfite. Methanesulfonic acid + Reduced FMN + Oxygen <=> FMN + Sulfite + H2O + Formaldehyde (R10206, EC 1.14.14.34, 1.14.14.5). Catalysed by alkanesulfonate monooxygenase: ssuD (AB0856_003249).
* 3,24-Dioxocholest-4-en-26-oyl-CoA <=> 3-Oxochol-4-en-24-oyl-CoA. 3,24-Dioxocholest-4-en-26-oyl-CoA + CoA <=> 3-Oxochol-4-en-24-oyl-CoA + Propanoyl-CoA (R13467, EC 2.3.1.16). Catalysed by acetyl-CoA acyltransferase: fadA, fadI.
* 3,22-Dioxochol-4-en-24-oyl-CoA <=> 3-Oxopregnene-20-carboxyl-CoA. 3,22-Dioxochol-4-en-24-oyl-CoA + CoA <=> 3-Oxopregnene-20-carboxyl-CoA + Acetyl-CoA (R13471, EC 2.3.1.16). Catalysed by acetyl-CoA acyltransferase: fadA, fadI.
* 3-[(3aS,4S,5R,7aS)-5-Hydroxy-7a-methyl-1-oxooctahydro-1H-inden-4-yl]-3-oxopropanoyl-CoA <=> (3aS,4S,5R,7aS)-5-Hydroxy-7a-methyl-1-oxooctahydro-1H-indene-4-carboxyl-CoA + Acetyl-CoA. 3-[(3aS,4S,5R,7aS)-5-Hydroxy-7a-methyl-1-oxooctahydro-1H-inden-4-yl]-3-oxopropanoyl-CoA + CoA <=> (3aS,4S,5R,7aS)-5-Hydroxy-7a-methyl-1-oxooctahydro-1H-indene-4-carboxyl-CoA + Acetyl-CoA (R13479, EC 2.3.1.16). Catalysed by acetyl-CoA acyltransferase: fadA, fadI.
* 9-Carboxy-6-methyl-3,7-dioxononanoyl-CoA <=> 7-Carboxy-4-methyl-5-oxoheptanoyl-CoA. 9-Carboxy-6-methyl-3,7-dioxononanoyl-CoA + CoA <=> 7-Carboxy-4-methyl-5-oxoheptanoyl-CoA + Acetyl-CoA (R13483, EC 2.3.1.16). Catalysed by acetyl-CoA acyltransferase: fadA, fadI.

## Other genes on the map
* prpB (AB0856_001110): methylisocitrate lyase [K03417; EC 4.1.3.30]
* fdx (AB0856_001210): ferredoxin, 2Fe-2S [K04755]

## Modules complete in this genome
* Pentose phosphate pathway, oxidative phase, glucose-6P => ribulose-5P (M00006)
* Pentose phosphate pathway, non-oxidative phase, fructose-6P => ribose-5P (M00007)
* Entner-Doudoroff pathway, glucose-6P => glyceraldehyde-3P + pyruvate (M00008)
* Assimilatory sulfate reduction, sulfate => H2S (M00176)
* Phosphate acetyltransferase-acetate kinase pathway, acetyl-CoA => acetate (M00579)
* CAM (Crassulacean acid metabolism), dark (M00168)
* Methylcitrate cycle (M00982)
